One subsystem of Path2Models BMID000000141500, a genome-scale metabolic model of Enterobacter cloacae (strain SCF1): 10 reactions and 12 genes.
The model assigns no subsystems; reactions are grouped by the KEGG pathway of their KEGG reaction, so a group may be only a fragment of its pathway. Arrows are two-way because the pipeline did not curate directions.

1. 5,10-Methylenetetrahydrofolate:glycine hydroxymethyltransferase, EC 2.1.2.1
   (6R)-5,10-methylenetetrahydrofolate + H2O + glycine ⇌ L-serine + (6S)-5,6,7,8-tetrahydrofolate  (intracellular)
   Genes: Entcl_1200 or Entcl_0847 or MetaCyc_GH9V_1228_MONOMER

2. (5-Glutamyl)-peptide:amino-acid 5-glutamyltransferase, EC 2.3.2.2
   H2O + gamma-Glutamyl-beta-cyanoalanine ⇌ H(+) + 3-cyano-L-alaninate + L-glutamate  (intracellular)
   Genes: Entcl_0299

3. gamma-Glutamyl-beta-aminopropiononitrile amidohydrolase, EC 2.3.2.2
   H2O + gamma-glutamyl-beta-aminopropiononitrile ⇌ β-aminopropionitrile + L-glutamate  (intracellular)
   Genes: Entcl_0299

4. RXN-5341.c, EC 3.2.1.21
   H2O + linamarin ⇌ beta-D-glucose + 2-hydroxy-2-methylpropanenitrile  (intracellular)
   Genes: Entcl_1570

5. RXN-9674.c, EC 3.2.1.21
   beta-D-glucose + (2R)-2-hydroxy-2-methylbutanenitrile ⇌ lotaustralin + H2O  (intracellular)
   Genes: Entcl_1570

6. RXN-9588.c, EC 3.2.1.-, 3.2.1.21
   H2O + dhurrin ⇌ beta-D-glucose + (S)-4-hydroxymandelonitrile  (intracellular)
   Genes: Entcl_1570

7. amygdalin beta-glucosidase, EC 3.2.1.117, 3.2.1.21
   H2O + (R)-amygdalin ⇌ (R)-prunasin + D-glucopyranose  (intracellular)
   Genes: Entcl_1570

8. (R)-Prunasin beta-D-glucohydrolase, EC 3.2.1.118, 3.2.1.21
   H2O + (R)-prunasin ⇌ mandelonitrile + D-glucopyranose  (intracellular)
   Genes: Entcl_1570

9. L-aspartate:ammonia ligase (AMP-forming), EC 6.3.1.1, 6.3.5.4
   H(+) + diphosphate(3-) + AMP + L-asparagine zwitterion ⇌ NH4(+) + ATP + L-aspartate(1-)  (intracellular)
   Genes: Entcl_4409 or Entcl_0799 or Entcl_2611 or Entcl_3141 or MetaCyc_GH9V_3198_MONOMER or MetaCyc_GH9V_4518_MONOMER

10. L-Asparagine amidohydrolase, EC 3.5.1.1, 3.5.1.38, 3.5.5.4
   NH4(+) + L-aspartate(1-) ⇌ L-asparagine zwitterion + H2O  (intracellular)
   Genes: Entcl_0799 or Entcl_2611 or Entcl_3141 or Entcl_4409 or MetaCyc_GH9V_812_MONOMER

Subsystem: Cyanoamino acid metabolism